SRR22360833_bin.1 (ParkinsonLab/Chicken_microbiome): glycine betaine degradation I
Organism: an organism or community that the file does not name
3 reactions and 2 genes.

- L-Serine => NH3 + Pyruvate in the cytosol. L-serine ammonia-lyase (EC 4.3.1.19, 4.2.1.16), encoded by k141_144974_3424_2240.
- H2O + Glycine + 5-10-Methylenetetrahydrofolate <=> L-Serine + Tetrahydrofolate in the cytosol. 5,10-Methylenetetrahydrofolate:glycine hydroxymethyltransferase (EC 2.1.2.1), encoded by k141_209597_1302_2534.
- L-Serine + H4MPT => H2O + Glycine + 5,10-Methylenetetrahydromethanopterin in the cytosol. 5,10-methylenetetrahydromethanopterin:glycine hydroxymethyltransferase (EC 2.1.2.1), encoded by k141_209597_1302_2534. Closed in the default model.

Genes: k141_144974_3424_2240, k141_209597_1302_2534